One subsystem of Brevinema_sp_MAG_01_testmultiplegenomes (TheMEMOLab/SalmonMicrobialGenomeAtlas_SMGA), a genome-scale metabolic model of an organism or community that the file does not name: 8 reactions.

1. Cobinamide adenyltransferase, EC 2.5.1.17
   ATP + Cobinamide + H+ <=> Adenosyl cobinamide + triphosphate(5-)  (cytosol)

2. Adenosyl cobinamide kinase, EC 2.7.1.156
   Adenosyl cobinamide + ATP => Adenosyl cobinamide phosphate + ADP + H+  (cytosol)

3. Adenosyl cobinamide phosphate guanyltransferase, EC 2.7.7.62
   Adenosyl cobinamide phosphate + GTP + H+ => Adenosine-GDP-cobinamide + Diphosphate  (cytosol)

4. Adenosylcobalamin 5-phosphate synthase, EC 2.7.8.26
   Adenosine-GDP-cobinamide + N1-(alpha-D-ribosyl)-5,6-dimethylbenzimidazole => Adenosylcobalamin + GMP + H+  (cytosol)

5. alpha-ribazole 5-phosphate phosphatase, EC 3.1.3.73
   N1-(5-Phospho-alpha-D-ribosyl)-5,6-dimethylbenzimidazole + H2O => phosphate + N1-(alpha-D-ribosyl)-5,6-dimethylbenzimidazole  (cytosol)

6. uroporphyrinogen methyltransferase, EC 2.1.1.107
   2 S-Adenosyl-L-methionine + Uroporphyrinogen III => 2 S-Adenosyl-L-homocysteine + dihydrosirohydrochlorin + H+  (cytosol)

7. sirohydrochlorin dehydrogenase (NAD), EC 1.3.1.76
   dihydrosirohydrochlorin + NAD+ => H+ + NADH + sirohydrochlorin  (cytosol)

8. sirohydrochlorin ferrochelatase, EC 4.99.1.4
   Fe2+ + sirohydrochlorin => 3 H+ + Siroheme  (cytosol)

Subsystem: Vitamin B12 metabolism